One subsystem of 1502.338 (emmamglass/PATHGENN), a genome-scale metabolic model of Clostridium perfringens: 10 reactions and 19 genes.
The model file names no subsystems; reactions are grouped by the subsystem or pathway that their identifiers have in BiGG, VMH, KEGG or MetaCyc, so a group may be only a fragment of its pathway.
The model names genes by KEGG entries, such as cpe:CPE1973. These are probably homologs, not this organism's own genes.

1. Acylphosphatase, EC 3.6.1.7
   H2O + Acetylphosphate => Phosphate + Acetate + H+  (cytosol)
   Genes: cpe:CPE1973

2. Acetyl-CoA:propanoate CoA-transferase, EC 2.8.3.1
   Acetyl-CoA + Propionate <=> Acetate + Propionyl-CoA  (cytosol)
   Genes: cpf:CPF_0091

3. Glyoxalase Ii, EC 3.1.2.6
   (R)-S-Lactoylglutathione + H2O <=> D-Lactate + GSH + H+  (cytosol)
   Genes: asul:DFR86_10350 or halq:Hrr1229_005005 or cpf:CPF_2191 or haxi:HAALTHF_35130n or barb:AOA66_0944 or roc:HF520_14930 or paej:H70737_11670 or hals:D7D81_11320

4. (R)-S-Lactoylglutathione methylglyoxal-lyase (isomerizing), EC 4.4.1.5
   (R)-S-Lactoylglutathione <=> GSH + 2-Oxopropanal  (cytosol)
   Genes: cpr:CPR_0440

5. D-Lactate Dehydrogenase, EC 1.1.1.28
   NAD + D-Lactate <=> NADH + Pyruvate + H+  (cytosol)
   Genes: cpe:CPE0530

6. NTP:pyruvate O2-phosphotransferase, EC 2.7.1.40
   NTP + Pyruvate <=> NDP + Phosphoenolpyruvate + H+  (cytosol)
   Genes: cpf:CPF_2404 or cpe:CPE0362 or cpe:CPE1025

7. Phosphoenolpyruvate Carboxylase, EC 4.1.1.31
   H2O + CO2 + Phosphoenolpyruvate <=> Phosphate + Oxaloacetate + H+  (cytosol)
   Genes: cpe:CPE1094

8. 'malic' enzyme, EC 1.1.1.38, 1.1.1.39
   L-Malate + NAD <=> NADH + CO2 + Pyruvate  (cytosol)
   Genes: cpe:CPE1151

9. Pyruvate Formate Lyase, EC 2.3.1.54
   CoA + Pyruvate <=> Acetyl-CoA + Formate  (cytosol)
   Genes: cpr:CPR_1169

10. Ppdk, EC 2.7.9.1
   ATP + Phosphate + Pyruvate => PPi + AMP + Phosphoenolpyruvate + 2 H+  (cytosol)
   Genes: cpr:CPR_1983

Subsystem: Pyruvate metabolism